# Cardiolipin Biosynthesis CL(15:0/i-17:0/i-18:0/i-22:0) (SMP0663797)

Organism: Rattus norvegicus
Category: Metabolite Pathway / Metabolic
Propagated by homology from SMP0223283

## Description
Cardiolipin (CL) is an important component of the inner mitochondrial membrane where it constitutes about 20% of the total lipid composition. It is essential for the optimal function of numerous enzymes that are involved in mitochondrial energy metabolism (Wikipedia). Cardiolipin biosynthesis occurs mainly in the mitochondria, but there also exists an alternative synthesis route for CDP-diacylglycerol that takes place in the endoplasmic reticulum. This second route may supplement this pathway. All membrane-localized enzymes are coloured dark green in the image. First, dihydroxyacetone phosphate (or glycerone phosphate) from glycolysis is used by the cytosolic enzyme glycerol-3-phosphate dehydrogenase [NAD(+)] to synthesize sn-glycerol 3-phosphate. Second, the mitochondrial outer membrane enzyme glycerol-3-phosphate acyltransferase esterifies an acyl-group to the sn-1 position of sn-glycerol 3-phosphate to form 1-acyl-sn-glycerol 3-phosphate (lysophosphatidic acid or LPA). Third, the enzyme 1-acyl-sn-glycerol-3-phosphate acyltransferase converts LPA into phosphatidic acid (PA or 1,2-diacyl-sn-glycerol 3-phosphate) by esterifying an acyl-group to the sn-2 position of the glycerol backbone. PA is then transferred to the inner mitochondrial membrane to continue cardiolipin synthesis. Fourth, magnesium-dependent phosphatidate cytidylyltransferase catalyzes the conversion of PA into CDP-diacylglycerol. Fifth, CDP-diacylglycerol--glycerol-3-phosphate 3-phosphatidyltransferase synthesizes phosphatidylglycerophosphate (PGP). Sixth, phosphatidylglycerophosphatase and protein-tyrosine phosphatase dephosphorylates PGP to form phosphatidylglycerol (PG). Last, cardiolipin synthase catalyzes the synthesis of cardiolipin by transferring a phosphatidyl group from a second CDP-diacylglycerol to PG. It requires a divalent metal cation cofactor.

## References
PMID 15057822, PMID 22673903, PMID 15489334, PMID 15632090